Histidine metabolism in Cutibacterium acnes HL053PA1
Subsystem of AGORA2 Cutibacterium acnes HL053PA1, a genome-scale metabolic model of Cutibacterium acnes HL053PA1, version 2.01. It holds 19 reactions and 23 genes.

- ATP + 5-Phospho-alpha-D-ribose 1-diphosphate => Diphosphate + 1-(5-Phosphoribosyl)-ATP in the cytosol. ATP phosphoribosyltransferase (EC 2.4.2.17), encoded by 765066.3.1282_1.peg. MetaNetX MNXR68424.
- H2O + 1-(5-Phosphoribosyl)-ATP => H+ + Diphosphate + 1-(5-Phosphoribosyl)-AMP in the cytosol. phosphoribosyl-ATP pyrophosphatase (EC 3.6.1.31), encoded by 765066.3.1281_4.peg. MetaNetX MNXR4426.
- H2O + 1-(5-Phosphoribosyl)-AMP => 1-(5-Phosphoribosyl)-5-[(5-phosphoribosylamino)methylideneamino]imidazole-4-carboxamide in the cytosol. phosphoribosyl-AMP cyclohydrolase (EC 3.5.4.19), encoded by 765066.3.2045_5.peg. MetaNetX MNXR4424.
- 1-(5-Phosphoribosyl)-5-[(5-phosphoribosylamino)methylideneamino]imidazole-4-carboxamide <=> 5-[(5-phospho-1-deoxyribulos-1-ylamino)methylideneamino]-1-(5-phosphoribosyl)imidazole-4-carboxamide in the cytosol. 1-(5-phosphoribosyl)-5-[(5-phosphoribosylamino)methylideneamino)imidazole-4-carboxamide isomerase (EC 5.3.1.16), encoded by 765066.3.2075_6.peg. MetaNetX MNXR4439.
- L-glutamine + 5-[(5-phospho-1-deoxyribulos-1-ylamino)methylideneamino]-1-(5-phosphoribosyl)imidazole-4-carboxamide => 5-Amino-1-(5-Phospho-D-ribosyl)imidazole-4-carboxamide + D-erythro-1-(Imidazol-4-yl)glycerol 3-phosphate + L-glutamate + H+ in the cytosol. Imidazole-glycerol-3-phosphate synthase (EC 2.4.2.-), encoded by 765066.3.2074_7.peg. MetaNetX MNXR31741.
- D-erythro-1-(Imidazol-4-yl)glycerol 3-phosphate => H2O + 3-(Imidazol-4-yl)-2-oxopropyl phosphate in the cytosol. imidazoleglycerol-phosphate dehydratase (EC 4.2.1.19), encoded by 765066.3.2073_8.peg. MetaNetX MNXR3090.
- 2-Oxoglutarate + L-Histidinol phosphate <=> L-glutamate + 3-(Imidazol-4-yl)-2-oxopropyl phosphate in the cytosol. Histidinol-phosphate aminotransferase (EC 2.6.1.9), encoded by 765066.3.2072_9.peg. MetaNetX MNXR31722.
- H2O + L-Histidinol phosphate => L-Histidinol + phosphate in the cytosol. histidinol-phosphatase (EC 3.1.3.15), encoded by 765066.3.2193_12.peg. MetaNetX MNXR2969.
- H2O + L-Histidinol + 2 NAD+ => 3 H+ + L-histidine + 2 NADH in the cytosol. histidinol dehydrogenase (EC 1.1.1.23), encoded by 765066.3.2071_15.peg. MetaNetX MNXR2968.
- L-histidine => Ammonium + Urocanate in the cytosol. Histidase (EC 4.3.1.3), encoded by WP_002518175.1 or HMPREF9564_RS09010. MetaNetX MNXR83116.
- H2O + Urocanate => 4-Imidazolone-5-propanoate in the cytosol. Urocanase (EC 4.2.1.49), encoded by HMPREF9564_RS09030 or WP_002519713.1. KEGG R02914; MetaNetX MNXR105150.
- 4-Imidazolone-5-propanoate + H2O => N-Formimidoyl-L-glutamate + H+ in the cytosol. Imidazolonepropionase (EC 3.5.2.7), encoded by WP_002519716.1 or HMPREF9564_RS09015. Rhea 23663; KEGG R02288; MetaNetX MNXR100896.
- N-Formimidoyl-L-glutamate + H2O + H+ => Formamide + L-glutamate in the cytosol. formimidoylglutamase (EC 3.5.3.8), encoded by HMPREF9564_RS00635. MetaNetX MNXR33152.
- N-Formimidoyl-L-glutamate + H2O + H+ <=> N-Formyl-L-glutamate + Ammonium in the cytosol. N-Formimino-L-glutamate iminohydrolase (EC 3.5.3.8), encoded by HMPREF9564_RS09020. MetaNetX MNXR93753.
- H2O + N-Formyl-L-glutamate => Formate + L-glutamate in the cytosol. Nforglu[c] amidohydrolase irreversible, encoded by HMPREF9564_RS09025.
- H2O + N-Formyl-L-aspartate <=> L-aspartate + Formate in the cytosol. N-Formyl-L-aspartate amidohydrolase, encoded by HMPREF9564_RS02670 or WP_002515543.1.
- L-Histidinol + NAD+ <=> H+ + L-Histidinal + NADH in the cytosol. L-histidinol:NAD+ oxidoreductase, encoded by (WP_002520526.1 or HMPREF9564_RS01875) or (HMPREF9564_RS01875 or WP_002520526.1). MetaNetX MNXR58251.
- H2O + L-Histidinal + NAD+ => 2 H+ + L-histidine + NADH in the cytosol. L-histidinal:NAD+ oxidoreductase, encoded by (WP_002520526.1 or HMPREF9564_RS01875) or (WP_002520526.1 or HMPREF9564_RS01875). MetaNetX MNXR59227.
- H2O + imidazole-4-acetaldehyde + NAD+ => 2 H+ + imidazol-4-ylacetate + NADH in the cytosol. Imidazole Acetaldeyde Dehydrogenase (EC 1.2.1.3), encoded by WP_002516030.1. Rhea 31062; KEGG R04065; MetaNetX MNXR95745.

Genes: 765066.3.1282_1.peg, HMPREF9564_RS00635, WP_002518175.1, HMPREF9564_RS09010, 765066.3.2071_15.peg, WP_002520526.1, HMPREF9564_RS01875, 765066.3.2193_12.peg, 765066.3.2072_9.peg, 765066.3.2074_7.peg, 765066.3.2073_8.peg, WP_002516030.1, WP_002519716.1, HMPREF9564_RS09015, HMPREF9564_RS02670, WP_002515543.1, HMPREF9564_RS09020, HMPREF9564_RS09025, 765066.3.2045_5.peg, 765066.3.1281_4.peg, 765066.3.2075_6.peg, HMPREF9564_RS09030, WP_002519713.1